Heme synthesis in Homo sapiens (part 2 of 2)
Subsystem of Male whole body metabolic reconstruction, Harvetta. (Digital-Metabolic-Twin-Centre/gpuGEM), a genome-scale metabolic model of Homo sapiens. It holds 338 reactions and 10 genes.

reaction | equation | compartment | EC | gene rule | PMID
Scord_FE3R2e: Fe3+ Reduction (Ascorbate) | Ascorbic acid + 2 Fe3+ => Hydrogen Ion + Dehydroascorbic acid + 2 Fe2+ | extracellular space | - | CYBRD1 | -
Scord_FCLTc: "Ferrochelatase, Cytosol" | Fe2+ + Protoporphyrin IX => 2 Hydrogen Ion + Heme | cytosol | - | - | -
Scord_CPPPGO: Coproporphyrinogen Oxidase (O2 Required) | Oxygen + 2 Hydrogen Ion + Coproporphyrinogen III => 2 H2O + 2 CO2 + Protoporphyrinogen IX | cytosol | 1.3.3.3 | CPOX | -
Scord_PPPG9tm: Protoporphyrinogen Ix Mitochondrial Transport | Protoporphyrinogen IX [cytosol] <=> Protoporphyrinogen IX [mitochondrion] | several | - | - | -
Scord_PPPGOm: "Protoporphyrinogen Oxidase, Mitochondrial" | 3 Oxygen + 2 Protoporphyrinogen IX => 6 H2O + 2 Protoporphyrin IX | mitochondrion | 1.3.3.4 | PPOX | -
Scord_FCLTm: "Ferrochelatase, Mitochondrial" | Fe2+ + Protoporphyrin IX => 2 Hydrogen Ion + Heme | mitochondrion | 4.99.1.1 | FECH or FECH | -
Scord_UPPDC1: Uroporphyrinogen Decarboxylase (Uroporphyrinogen Iii) | 4 Hydrogen Ion + Uroporphyrinogen III => 4 CO2 + Coproporphyrinogen III | cytosol | 4.1.1.37 | UROD | -
Scord_PPBNGS: Porphobilinogen Synthase | 2 5-Aminolevulinic acid => 2 H2O + Hydrogen Ion + Porphobilinogen | cytosol | 4.2.1.24 | ALAD or ALAD | -
Scord_HMBS: Hydroxymethylbilane Synthase | H2O + 4 Porphobilinogen => 4 Ammonia + Hydroxymethylbilane | cytosol | 2.5.1.61, 4.3.1.8 | HMBS | -
Scord_UPP3S: Uroporphyrinogen-Iii Synthase | Hydroxymethylbilane => H2O + Uroporphyrinogen III | cytosol | 4.2.1.75 | UROS | -
Agland_5AOPtm: 5-Aminolevulinate Mitochondrial Transport | 5-Aminolevulinic acid [cytosol] <=> 5-Aminolevulinic acid [mitochondrion] | several | - | - | -
Agland_FE3R2e: Fe3+ Reduction (Ascorbate) | Ascorbic acid + 2 Fe3+ => Hydrogen Ion + Dehydroascorbic acid + 2 Fe2+ | extracellular space | - | CYBRD1 | -
Agland_PPBNGS: Porphobilinogen Synthase | 2 5-Aminolevulinic acid => 2 H2O + Hydrogen Ion + Porphobilinogen | cytosol | 4.2.1.24 | ALAD or ALAD | -
Agland_CPPPGO: Coproporphyrinogen Oxidase (O2 Required) | Oxygen + 2 Hydrogen Ion + Coproporphyrinogen III => 2 H2O + 2 CO2 + Protoporphyrinogen IX | cytosol | 1.3.3.3 | CPOX | -
Agland_PPPG9tm: Protoporphyrinogen Ix Mitochondrial Transport | Protoporphyrinogen IX [cytosol] <=> Protoporphyrinogen IX [mitochondrion] | several | - | - | -
Agland_PPPGOm: "Protoporphyrinogen Oxidase, Mitochondrial" | 3 Oxygen + 2 Protoporphyrinogen IX => 6 H2O + 2 Protoporphyrin IX | mitochondrion | 1.3.3.4 | PPOX | -
Agland_FCLTm: "Ferrochelatase, Mitochondrial" | Fe2+ + Protoporphyrin IX => 2 Hydrogen Ion + Heme | mitochondrion | 4.99.1.1 | FECH or FECH | -
Agland_UPPDC1: Uroporphyrinogen Decarboxylase (Uroporphyrinogen Iii) | 4 Hydrogen Ion + Uroporphyrinogen III => 4 CO2 + Coproporphyrinogen III | cytosol | 4.1.1.37 | UROD | -
Agland_HMR_4764: Bilirubin:NAD+ Oxidoreductase | Hydrogen Ion + NADH + Biliverdin => NAD + Bilirubin | cytosol | 1.3.1.24 | BLVRB or BLVRA | -
Agland_HMBS: Hydroxymethylbilane Synthase | H2O + 4 Porphobilinogen => 4 Ammonia + Hydroxymethylbilane | cytosol | 2.5.1.61, 4.3.1.8 | HMBS | -
Agland_UPP3S: Uroporphyrinogen-Iii Synthase | Hydroxymethylbilane => H2O + Uroporphyrinogen III | cytosol | 4.2.1.75 | UROS | -
Urinarybladder_5AOPtm: 5-Aminolevulinate Mitochondrial Transport | 5-Aminolevulinic acid [cytosol] <=> 5-Aminolevulinic acid [mitochondrion] | several | - | - | -
Urinarybladder_FE3R2e: Fe3+ Reduction (Ascorbate) | Ascorbic acid + 2 Fe3+ => Hydrogen Ion + Dehydroascorbic acid + 2 Fe2+ | extracellular space | - | CYBRD1 | -
Urinarybladder_PPBNGS: Porphobilinogen Synthase | 2 5-Aminolevulinic acid => 2 H2O + Hydrogen Ion + Porphobilinogen | cytosol | 4.2.1.24 | ALAD or ALAD | -
Urinarybladder_CPPPGO: Coproporphyrinogen Oxidase (O2 Required) | Oxygen + 2 Hydrogen Ion + Coproporphyrinogen III => 2 H2O + 2 CO2 + Protoporphyrinogen IX | cytosol | 1.3.3.3 | CPOX | -
Urinarybladder_PPPG9tm: Protoporphyrinogen Ix Mitochondrial Transport | Protoporphyrinogen IX [cytosol] <=> Protoporphyrinogen IX [mitochondrion] | several | - | - | -
Urinarybladder_PPPGOm: "Protoporphyrinogen Oxidase, Mitochondrial" | 3 Oxygen + 2 Protoporphyrinogen IX => 6 H2O + 2 Protoporphyrin IX | mitochondrion | 1.3.3.4 | PPOX | -
Urinarybladder_FCLTm: "Ferrochelatase, Mitochondrial" | Fe2+ + Protoporphyrin IX => 2 Hydrogen Ion + Heme | mitochondrion | 4.99.1.1 | FECH or FECH | -
Urinarybladder_UPPDC1: Uroporphyrinogen Decarboxylase (Uroporphyrinogen Iii) | 4 Hydrogen Ion + Uroporphyrinogen III => 4 CO2 + Coproporphyrinogen III | cytosol | 4.1.1.37 | UROD | -
Urinarybladder_HMR_4764: Bilirubin:NAD+ Oxidoreductase | Hydrogen Ion + NADH + Biliverdin => NAD + Bilirubin | cytosol | 1.3.1.24 | BLVRB or BLVRA | -
Urinarybladder_HMBS: Hydroxymethylbilane Synthase | H2O + 4 Porphobilinogen => 4 Ammonia + Hydroxymethylbilane | cytosol | 2.5.1.61, 4.3.1.8 | HMBS | -
Urinarybladder_UPP3S: Uroporphyrinogen-Iii Synthase | Hydroxymethylbilane => H2O + Uroporphyrinogen III | cytosol | 4.2.1.75 | UROS | -
Thyroidgland_5AOPtm: 5-Aminolevulinate Mitochondrial Transport | 5-Aminolevulinic acid [cytosol] <=> 5-Aminolevulinic acid [mitochondrion] | several | - | - | -
Thyroidgland_FE3R2e: Fe3+ Reduction (Ascorbate) | Ascorbic acid + 2 Fe3+ => Hydrogen Ion + Dehydroascorbic acid + 2 Fe2+ | extracellular space | - | CYBRD1 | -
Thyroidgland_PPBNGS: Porphobilinogen Synthase | 2 5-Aminolevulinic acid => 2 H2O + Hydrogen Ion + Porphobilinogen | cytosol | 4.2.1.24 | ALAD or ALAD | -
Thyroidgland_CPPPGO: Coproporphyrinogen Oxidase (O2 Required) | Oxygen + 2 Hydrogen Ion + Coproporphyrinogen III => 2 H2O + 2 CO2 + Protoporphyrinogen IX | cytosol | 1.3.3.3 | CPOX | -
Thyroidgland_PPPG9tm: Protoporphyrinogen Ix Mitochondrial Transport | Protoporphyrinogen IX [cytosol] <=> Protoporphyrinogen IX [mitochondrion] | several | - | - | -
Thyroidgland_PPPGOm: "Protoporphyrinogen Oxidase, Mitochondrial" | 3 Oxygen + 2 Protoporphyrinogen IX => 6 H2O + 2 Protoporphyrin IX | mitochondrion | 1.3.3.4 | PPOX | -
Thyroidgland_FCLTm: "Ferrochelatase, Mitochondrial" | Fe2+ + Protoporphyrin IX => 2 Hydrogen Ion + Heme | mitochondrion | 4.99.1.1 | FECH or FECH | -
Thyroidgland_UPPDC1: Uroporphyrinogen Decarboxylase (Uroporphyrinogen Iii) | 4 Hydrogen Ion + Uroporphyrinogen III => 4 CO2 + Coproporphyrinogen III | cytosol | 4.1.1.37 | UROD | -
Thyroidgland_HMR_4764: Bilirubin:NAD+ Oxidoreductase | Hydrogen Ion + NADH + Biliverdin => NAD + Bilirubin | cytosol | 1.3.1.24 | BLVRB or BLVRA | -
Thyroidgland_HMBS: Hydroxymethylbilane Synthase | H2O + 4 Porphobilinogen => 4 Ammonia + Hydroxymethylbilane | cytosol | 2.5.1.61, 4.3.1.8 | HMBS | -
Thyroidgland_UPP3S: Uroporphyrinogen-Iii Synthase | Hydroxymethylbilane => H2O + Uroporphyrinogen III | cytosol | 4.2.1.75 | UROS | -
Pthyroidgland_5AOPtm: 5-Aminolevulinate Mitochondrial Transport | 5-Aminolevulinic acid [cytosol] <=> 5-Aminolevulinic acid [mitochondrion] | several | - | - | -
Pthyroidgland_FE3R2e: Fe3+ Reduction (Ascorbate) | Ascorbic acid + 2 Fe3+ => Hydrogen Ion + Dehydroascorbic acid + 2 Fe2+ | extracellular space | - | CYBRD1 | -
Pthyroidgland_PPBNGS: Porphobilinogen Synthase | 2 5-Aminolevulinic acid => 2 H2O + Hydrogen Ion + Porphobilinogen | cytosol | 4.2.1.24 | ALAD or ALAD | -
Pthyroidgland_CPPPGO: Coproporphyrinogen Oxidase (O2 Required) | Oxygen + 2 Hydrogen Ion + Coproporphyrinogen III => 2 H2O + 2 CO2 + Protoporphyrinogen IX | cytosol | 1.3.3.3 | CPOX | -
Pthyroidgland_PPPG9tm: Protoporphyrinogen Ix Mitochondrial Transport | Protoporphyrinogen IX [cytosol] <=> Protoporphyrinogen IX [mitochondrion] | several | - | - | -
Pthyroidgland_PPPGOm: "Protoporphyrinogen Oxidase, Mitochondrial" | 3 Oxygen + 2 Protoporphyrinogen IX => 6 H2O + 2 Protoporphyrin IX | mitochondrion | 1.3.3.4 | PPOX | -
Pthyroidgland_FCLTm: "Ferrochelatase, Mitochondrial" | Fe2+ + Protoporphyrin IX => 2 Hydrogen Ion + Heme | mitochondrion | 4.99.1.1 | FECH or FECH | -
Pthyroidgland_UPPDC1: Uroporphyrinogen Decarboxylase (Uroporphyrinogen Iii) | 4 Hydrogen Ion + Uroporphyrinogen III => 4 CO2 + Coproporphyrinogen III | cytosol | 4.1.1.37 | UROD | -
Pthyroidgland_HMR_4764: Bilirubin:NAD+ Oxidoreductase | Hydrogen Ion + NADH + Biliverdin => NAD + Bilirubin | cytosol | 1.3.1.24 | BLVRB or BLVRA | -
Pthyroidgland_HMBS: Hydroxymethylbilane Synthase | H2O + 4 Porphobilinogen => 4 Ammonia + Hydroxymethylbilane | cytosol | 2.5.1.61, 4.3.1.8 | HMBS | -
Pthyroidgland_UPP3S: Uroporphyrinogen-Iii Synthase | Hydroxymethylbilane => H2O + Uroporphyrinogen III | cytosol | 4.2.1.75 | UROS | -
Stomach_5AOPtm: 5-Aminolevulinate Mitochondrial Transport | 5-Aminolevulinic acid [cytosol] <=> 5-Aminolevulinic acid [mitochondrion] | several | - | - | -
Stomach_FE3R2e: Fe3+ Reduction (Ascorbate) | Ascorbic acid + 2 Fe3+ => Hydrogen Ion + Dehydroascorbic acid + 2 Fe2+ | extracellular space | - | CYBRD1 | -
Stomach_PPBNGS: Porphobilinogen Synthase | 2 5-Aminolevulinic acid => 2 H2O + Hydrogen Ion + Porphobilinogen | cytosol | 4.2.1.24 | ALAD or ALAD | -
Stomach_CPPPGO: Coproporphyrinogen Oxidase (O2 Required) | Oxygen + 2 Hydrogen Ion + Coproporphyrinogen III => 2 H2O + 2 CO2 + Protoporphyrinogen IX | cytosol | 1.3.3.3 | CPOX | -
Stomach_PPPG9tm: Protoporphyrinogen Ix Mitochondrial Transport | Protoporphyrinogen IX [cytosol] <=> Protoporphyrinogen IX [mitochondrion] | several | - | - | -
Stomach_PPPGOm: "Protoporphyrinogen Oxidase, Mitochondrial" | 3 Oxygen + 2 Protoporphyrinogen IX => 6 H2O + 2 Protoporphyrin IX | mitochondrion | 1.3.3.4 | PPOX | -
Stomach_FCLTm: "Ferrochelatase, Mitochondrial" | Fe2+ + Protoporphyrin IX => 2 Hydrogen Ion + Heme | mitochondrion | 4.99.1.1 | FECH or FECH | -
Stomach_UPPDC1: Uroporphyrinogen Decarboxylase (Uroporphyrinogen Iii) | 4 Hydrogen Ion + Uroporphyrinogen III => 4 CO2 + Coproporphyrinogen III | cytosol | 4.1.1.37 | UROD | -
Stomach_HMR_4764: Bilirubin:NAD+ Oxidoreductase | Hydrogen Ion + NADH + Biliverdin => NAD + Bilirubin | cytosol | 1.3.1.24 | BLVRB or BLVRA | -
Stomach_HMBS: Hydroxymethylbilane Synthase | H2O + 4 Porphobilinogen => 4 Ammonia + Hydroxymethylbilane | cytosol | 2.5.1.61, 4.3.1.8 | HMBS | -
Stomach_UPP3S: Uroporphyrinogen-Iii Synthase | Hydroxymethylbilane => H2O + Uroporphyrinogen III | cytosol | 4.2.1.75 | UROS | -
Ovary_FE3R2e: Fe3+ Reduction (Ascorbate) | Ascorbic acid + 2 Fe3+ => Hydrogen Ion + Dehydroascorbic acid + 2 Fe2+ | extracellular space | - | CYBRD1 | -
Ovary_PPBNGS: Porphobilinogen Synthase | 2 5-Aminolevulinic acid => 2 H2O + Hydrogen Ion + Porphobilinogen | cytosol | 4.2.1.24 | ALAD or ALAD | -
Ovary_CPPPGO: Coproporphyrinogen Oxidase (O2 Required) | Oxygen + 2 Hydrogen Ion + Coproporphyrinogen III => 2 H2O + 2 CO2 + Protoporphyrinogen IX | cytosol | 1.3.3.3 | CPOX | -
Ovary_PPPG9tm: Protoporphyrinogen Ix Mitochondrial Transport | Protoporphyrinogen IX [cytosol] <=> Protoporphyrinogen IX [mitochondrion] | several | - | - | -
Ovary_PPPGOm: "Protoporphyrinogen Oxidase, Mitochondrial" | 3 Oxygen + 2 Protoporphyrinogen IX => 6 H2O + 2 Protoporphyrin IX | mitochondrion | 1.3.3.4 | PPOX | -
Ovary_FCLTm: "Ferrochelatase, Mitochondrial" | Fe2+ + Protoporphyrin IX => 2 Hydrogen Ion + Heme | mitochondrion | 4.99.1.1 | FECH or FECH | -
Ovary_UPPDC1: Uroporphyrinogen Decarboxylase (Uroporphyrinogen Iii) | 4 Hydrogen Ion + Uroporphyrinogen III => 4 CO2 + Coproporphyrinogen III | cytosol | 4.1.1.37 | UROD | -
Ovary_HMR_4764: Bilirubin:NAD+ Oxidoreductase | Hydrogen Ion + NADH + Biliverdin => NAD + Bilirubin | cytosol | 1.3.1.24 | BLVRB or BLVRA | -
Ovary_HMBS: Hydroxymethylbilane Synthase | H2O + 4 Porphobilinogen => 4 Ammonia + Hydroxymethylbilane | cytosol | 2.5.1.61, 4.3.1.8 | HMBS | -
Ovary_UPP3S: Uroporphyrinogen-Iii Synthase | Hydroxymethylbilane => H2O + Uroporphyrinogen III | cytosol | 4.2.1.75 | UROS | -
Uterus_5AOPtm: 5-Aminolevulinate Mitochondrial Transport | 5-Aminolevulinic acid [cytosol] <=> 5-Aminolevulinic acid [mitochondrion] | several | - | - | -
Uterus_FE3R2e: Fe3+ Reduction (Ascorbate) | Ascorbic acid + 2 Fe3+ => Hydrogen Ion + Dehydroascorbic acid + 2 Fe2+ | extracellular space | - | CYBRD1 | -
Uterus_PPBNGS: Porphobilinogen Synthase | 2 5-Aminolevulinic acid => 2 H2O + Hydrogen Ion + Porphobilinogen | cytosol | 4.2.1.24 | ALAD or ALAD | -
Uterus_CPPPGO: Coproporphyrinogen Oxidase (O2 Required) | Oxygen + 2 Hydrogen Ion + Coproporphyrinogen III => 2 H2O + 2 CO2 + Protoporphyrinogen IX | cytosol | 1.3.3.3 | CPOX | -
Uterus_PPPG9tm: Protoporphyrinogen Ix Mitochondrial Transport | Protoporphyrinogen IX [cytosol] <=> Protoporphyrinogen IX [mitochondrion] | several | - | - | -
Uterus_PPPGOm: "Protoporphyrinogen Oxidase, Mitochondrial" | 3 Oxygen + 2 Protoporphyrinogen IX => 6 H2O + 2 Protoporphyrin IX | mitochondrion | 1.3.3.4 | PPOX | -
Uterus_FCLTm: "Ferrochelatase, Mitochondrial" | Fe2+ + Protoporphyrin IX => 2 Hydrogen Ion + Heme | mitochondrion | 4.99.1.1 | FECH or FECH | -
Uterus_UPPDC1: Uroporphyrinogen Decarboxylase (Uroporphyrinogen Iii) | 4 Hydrogen Ion + Uroporphyrinogen III => 4 CO2 + Coproporphyrinogen III | cytosol | 4.1.1.37 | UROD | -
Uterus_HMR_4764: Bilirubin:NAD+ Oxidoreductase | Hydrogen Ion + NADH + Biliverdin => NAD + Bilirubin | cytosol | 1.3.1.24 | BLVRB or BLVRA | -
Uterus_HMBS: Hydroxymethylbilane Synthase | H2O + 4 Porphobilinogen => 4 Ammonia + Hydroxymethylbilane | cytosol | 2.5.1.61, 4.3.1.8 | HMBS | -
Uterus_UPP3S: Uroporphyrinogen-Iii Synthase | Hydroxymethylbilane => H2O + Uroporphyrinogen III | cytosol | 4.2.1.75 | UROS | -
Breast_5AOPtm: 5-Aminolevulinate Mitochondrial Transport | 5-Aminolevulinic acid [cytosol] <=> 5-Aminolevulinic acid [mitochondrion] | several | - | - | -
Breast_FE3R2e: Fe3+ Reduction (Ascorbate) | Ascorbic acid + 2 Fe3+ => Hydrogen Ion + Dehydroascorbic acid + 2 Fe2+ | extracellular space | - | CYBRD1 | -
Breast_PPBNGS: Porphobilinogen Synthase | 2 5-Aminolevulinic acid => 2 H2O + Hydrogen Ion + Porphobilinogen | cytosol | 4.2.1.24 | ALAD or ALAD | -
Breast_CPPPGO: Coproporphyrinogen Oxidase (O2 Required) | Oxygen + 2 Hydrogen Ion + Coproporphyrinogen III => 2 H2O + 2 CO2 + Protoporphyrinogen IX | cytosol | 1.3.3.3 | CPOX | -
Breast_PPPG9tm: Protoporphyrinogen Ix Mitochondrial Transport | Protoporphyrinogen IX [cytosol] <=> Protoporphyrinogen IX [mitochondrion] | several | - | - | -
Breast_PPPGOm: "Protoporphyrinogen Oxidase, Mitochondrial" | 3 Oxygen + 2 Protoporphyrinogen IX => 6 H2O + 2 Protoporphyrin IX | mitochondrion | 1.3.3.4 | PPOX | -
Breast_FCLTm: "Ferrochelatase, Mitochondrial" | Fe2+ + Protoporphyrin IX => 2 Hydrogen Ion + Heme | mitochondrion | 4.99.1.1 | FECH or FECH | -
Breast_UPPDC1: Uroporphyrinogen Decarboxylase (Uroporphyrinogen Iii) | 4 Hydrogen Ion + Uroporphyrinogen III => 4 CO2 + Coproporphyrinogen III | cytosol | 4.1.1.37 | UROD | -
Breast_HMBS: Hydroxymethylbilane Synthase | H2O + 4 Porphobilinogen => 4 Ammonia + Hydroxymethylbilane | cytosol | 2.5.1.61, 4.3.1.8 | HMBS | -
Breast_UPP3S: Uroporphyrinogen-Iii Synthase | Hydroxymethylbilane => H2O + Uroporphyrinogen III | cytosol | 4.2.1.75 | UROS | -
Cervix_5AOPtm: 5-Aminolevulinate Mitochondrial Transport | 5-Aminolevulinic acid [cytosol] <=> 5-Aminolevulinic acid [mitochondrion] | several | - | - | -
Cervix_FE3R2e: Fe3+ Reduction (Ascorbate) | Ascorbic acid + 2 Fe3+ => Hydrogen Ion + Dehydroascorbic acid + 2 Fe2+ | extracellular space | - | CYBRD1 | -
Cervix_PPBNGS: Porphobilinogen Synthase | 2 5-Aminolevulinic acid => 2 H2O + Hydrogen Ion + Porphobilinogen | cytosol | 4.2.1.24 | ALAD or ALAD | -
Cervix_CPPPGO: Coproporphyrinogen Oxidase (O2 Required) | Oxygen + 2 Hydrogen Ion + Coproporphyrinogen III => 2 H2O + 2 CO2 + Protoporphyrinogen IX | cytosol | 1.3.3.3 | CPOX | -
Cervix_PPPG9tm: Protoporphyrinogen Ix Mitochondrial Transport | Protoporphyrinogen IX [cytosol] <=> Protoporphyrinogen IX [mitochondrion] | several | - | - | -
Cervix_PPPGOm: "Protoporphyrinogen Oxidase, Mitochondrial" | 3 Oxygen + 2 Protoporphyrinogen IX => 6 H2O + 2 Protoporphyrin IX | mitochondrion | 1.3.3.4 | PPOX | -
Cervix_FCLTm: "Ferrochelatase, Mitochondrial" | Fe2+ + Protoporphyrin IX => 2 Hydrogen Ion + Heme | mitochondrion | 4.99.1.1 | FECH or FECH | -
Cervix_UPPDC1: Uroporphyrinogen Decarboxylase (Uroporphyrinogen Iii) | 4 Hydrogen Ion + Uroporphyrinogen III => 4 CO2 + Coproporphyrinogen III | cytosol | 4.1.1.37 | UROD | -
Cervix_HMR_4764: Bilirubin:NAD+ Oxidoreductase | Hydrogen Ion + NADH + Biliverdin => NAD + Bilirubin | cytosol | 1.3.1.24 | BLVRB or BLVRA | -
Cervix_HMBS: Hydroxymethylbilane Synthase | H2O + 4 Porphobilinogen => 4 Ammonia + Hydroxymethylbilane | cytosol | 2.5.1.61, 4.3.1.8 | HMBS | -
Cervix_UPP3S: Uroporphyrinogen-Iii Synthase | Hydroxymethylbilane => H2O + Uroporphyrinogen III | cytosol | 4.2.1.75 | UROS | -
Bcells_PPBNGS: Porphobilinogen Synthase | 2 5-Aminolevulinic acid => 2 H2O + Hydrogen Ion + Porphobilinogen | cytosol | 4.2.1.24 | ALAD or ALAD | -
Bcells_CPPPGO: Coproporphyrinogen Oxidase (O2 Required) | Oxygen + 2 Hydrogen Ion + Coproporphyrinogen III => 2 H2O + 2 CO2 + Protoporphyrinogen IX | cytosol | 1.3.3.3 | CPOX | -
Bcells_PPPG9tm: Protoporphyrinogen Ix Mitochondrial Transport | Protoporphyrinogen IX [cytosol] <=> Protoporphyrinogen IX [mitochondrion] | several | - | - | -
Bcells_PPPGOm: "Protoporphyrinogen Oxidase, Mitochondrial" | 3 Oxygen + 2 Protoporphyrinogen IX => 6 H2O + 2 Protoporphyrin IX | mitochondrion | 1.3.3.4 | PPOX | -
Bcells_FCLTm: "Ferrochelatase, Mitochondrial" | Fe2+ + Protoporphyrin IX => 2 Hydrogen Ion + Heme | mitochondrion | 4.99.1.1 | FECH or FECH | -
Bcells_UPPDC1: Uroporphyrinogen Decarboxylase (Uroporphyrinogen Iii) | 4 Hydrogen Ion + Uroporphyrinogen III => 4 CO2 + Coproporphyrinogen III | cytosol | 4.1.1.37 | UROD | -
Bcells_HMR_4764: Bilirubin:NAD+ Oxidoreductase | Hydrogen Ion + NADH + Biliverdin => NAD + Bilirubin | cytosol | 1.3.1.24 | BLVRB or BLVRA | -
Bcells_HMBS: Hydroxymethylbilane Synthase | H2O + 4 Porphobilinogen => 4 Ammonia + Hydroxymethylbilane | cytosol | 2.5.1.61, 4.3.1.8 | HMBS | -
Bcells_UPP3S: Uroporphyrinogen-Iii Synthase | Hydroxymethylbilane => H2O + Uroporphyrinogen III | cytosol | 4.2.1.75 | UROS | -
CD4Tcells_PPBNGS: Porphobilinogen Synthase | 2 5-Aminolevulinic acid => 2 H2O + Hydrogen Ion + Porphobilinogen | cytosol | 4.2.1.24 | ALAD or ALAD | -
CD4Tcells_CPPPGO: Coproporphyrinogen Oxidase (O2 Required) | Oxygen + 2 Hydrogen Ion + Coproporphyrinogen III => 2 H2O + 2 CO2 + Protoporphyrinogen IX | cytosol | 1.3.3.3 | CPOX | -
CD4Tcells_PPPG9tm: Protoporphyrinogen Ix Mitochondrial Transport | Protoporphyrinogen IX [cytosol] <=> Protoporphyrinogen IX [mitochondrion] | several | - | - | -
CD4Tcells_PPPGOm: "Protoporphyrinogen Oxidase, Mitochondrial" | 3 Oxygen + 2 Protoporphyrinogen IX => 6 H2O + 2 Protoporphyrin IX | mitochondrion | 1.3.3.4 | PPOX | -
CD4Tcells_FCLTm: "Ferrochelatase, Mitochondrial" | Fe2+ + Protoporphyrin IX => 2 Hydrogen Ion + Heme | mitochondrion | 4.99.1.1 | FECH or FECH | -
CD4Tcells_UPPDC1: Uroporphyrinogen Decarboxylase (Uroporphyrinogen Iii) | 4 Hydrogen Ion + Uroporphyrinogen III => 4 CO2 + Coproporphyrinogen III | cytosol | 4.1.1.37 | UROD | -
CD4Tcells_HMR_4764: Bilirubin:NAD+ Oxidoreductase | Hydrogen Ion + NADH + Biliverdin => NAD + Bilirubin | cytosol | 1.3.1.24 | BLVRB or BLVRA | -
CD4Tcells_HMBS: Hydroxymethylbilane Synthase | H2O + 4 Porphobilinogen => 4 Ammonia + Hydroxymethylbilane | cytosol | 2.5.1.61, 4.3.1.8 | HMBS | -
CD4Tcells_UPP3S: Uroporphyrinogen-Iii Synthase | Hydroxymethylbilane => H2O + Uroporphyrinogen III | cytosol | 4.2.1.75 | UROS | -
Nkcells_FE3R2e: Fe3+ Reduction (Ascorbate) | Ascorbic acid + 2 Fe3+ => Hydrogen Ion + Dehydroascorbic acid + 2 Fe2+ | extracellular space | - | CYBRD1 | -
Nkcells_PPBNGS: Porphobilinogen Synthase | 2 5-Aminolevulinic acid => 2 H2O + Hydrogen Ion + Porphobilinogen | cytosol | 4.2.1.24 | ALAD or ALAD | -
Nkcells_CPPPGO: Coproporphyrinogen Oxidase (O2 Required) | Oxygen + 2 Hydrogen Ion + Coproporphyrinogen III => 2 H2O + 2 CO2 + Protoporphyrinogen IX | cytosol | 1.3.3.3 | CPOX | -
Nkcells_PPPG9tm: Protoporphyrinogen Ix Mitochondrial Transport | Protoporphyrinogen IX [cytosol] <=> Protoporphyrinogen IX [mitochondrion] | several | - | - | -
Nkcells_PPPGOm: "Protoporphyrinogen Oxidase, Mitochondrial" | 3 Oxygen + 2 Protoporphyrinogen IX => 6 H2O + 2 Protoporphyrin IX | mitochondrion | 1.3.3.4 | PPOX | -
Nkcells_FCLTm: "Ferrochelatase, Mitochondrial" | Fe2+ + Protoporphyrin IX => 2 Hydrogen Ion + Heme | mitochondrion | 4.99.1.1 | FECH or FECH | -
Nkcells_UPPDC1: Uroporphyrinogen Decarboxylase (Uroporphyrinogen Iii) | 4 Hydrogen Ion + Uroporphyrinogen III => 4 CO2 + Coproporphyrinogen III | cytosol | 4.1.1.37 | UROD | -
Nkcells_HMR_4764: Bilirubin:NAD+ Oxidoreductase | Hydrogen Ion + NADH + Biliverdin => NAD + Bilirubin | cytosol | 1.3.1.24 | BLVRB or BLVRA | -
Nkcells_HMBS: Hydroxymethylbilane Synthase | H2O + 4 Porphobilinogen => 4 Ammonia + Hydroxymethylbilane | cytosol | 2.5.1.61, 4.3.1.8 | HMBS | -
Nkcells_UPP3S: Uroporphyrinogen-Iii Synthase | Hydroxymethylbilane => H2O + Uroporphyrinogen III | cytosol | 4.2.1.75 | UROS | -
Monocyte_FE3R2e: Fe3+ Reduction (Ascorbate) | Ascorbic acid + 2 Fe3+ => Hydrogen Ion + Dehydroascorbic acid + 2 Fe2+ | extracellular space | - | CYBRD1 | -
Monocyte_FCLTc: "Ferrochelatase, Cytosol" | Fe2+ + Protoporphyrin IX => 2 Hydrogen Ion + Heme | cytosol | - | - | -
Monocyte_CPPPGO: Coproporphyrinogen Oxidase (O2 Required) | Oxygen + 2 Hydrogen Ion + Coproporphyrinogen III => 2 H2O + 2 CO2 + Protoporphyrinogen IX | cytosol | 1.3.3.3 | CPOX | -
Monocyte_PPPG9tm: Protoporphyrinogen Ix Mitochondrial Transport | Protoporphyrinogen IX [cytosol] <=> Protoporphyrinogen IX [mitochondrion] | several | - | - | -
Monocyte_PPPGOm: "Protoporphyrinogen Oxidase, Mitochondrial" | 3 Oxygen + 2 Protoporphyrinogen IX => 6 H2O + 2 Protoporphyrin IX | mitochondrion | 1.3.3.4 | PPOX | -
Monocyte_UPPDC1: Uroporphyrinogen Decarboxylase (Uroporphyrinogen Iii) | 4 Hydrogen Ion + Uroporphyrinogen III => 4 CO2 + Coproporphyrinogen III | cytosol | 4.1.1.37 | UROD | -
Monocyte_HMR_4764: Bilirubin:NAD+ Oxidoreductase | Hydrogen Ion + NADH + Biliverdin => NAD + Bilirubin | cytosol | 1.3.1.24 | BLVRB or BLVRA | -
Monocyte_PPBNGS: Porphobilinogen Synthase | 2 5-Aminolevulinic acid => 2 H2O + Hydrogen Ion + Porphobilinogen | cytosol | 4.2.1.24 | ALAD or ALAD | -
Monocyte_HMBS: Hydroxymethylbilane Synthase | H2O + 4 Porphobilinogen => 4 Ammonia + Hydroxymethylbilane | cytosol | 2.5.1.61, 4.3.1.8 | HMBS | -
Monocyte_UPP3S: Uroporphyrinogen-Iii Synthase | Hydroxymethylbilane => H2O + Uroporphyrinogen III | cytosol | 4.2.1.75 | UROS | -
Platelet_FE3R2e: Fe3+ Reduction (Ascorbate) | Ascorbic acid + 2 Fe3+ => Hydrogen Ion + Dehydroascorbic acid + 2 Fe2+ | extracellular space | - | CYBRD1 | -
Platelet_PPBNGS: Porphobilinogen Synthase | 2 5-Aminolevulinic acid => 2 H2O + Hydrogen Ion + Porphobilinogen | cytosol | 4.2.1.24 | ALAD or ALAD | -
Platelet_CPPPGO: Coproporphyrinogen Oxidase (O2 Required) | Oxygen + 2 Hydrogen Ion + Coproporphyrinogen III => 2 H2O + 2 CO2 + Protoporphyrinogen IX | cytosol | 1.3.3.3 | CPOX | -
Platelet_PPPG9tm: Protoporphyrinogen Ix Mitochondrial Transport | Protoporphyrinogen IX [cytosol] <=> Protoporphyrinogen IX [mitochondrion] | several | - | - | -
Platelet_PPPGOm: "Protoporphyrinogen Oxidase, Mitochondrial" | 3 Oxygen + 2 Protoporphyrinogen IX => 6 H2O + 2 Protoporphyrin IX | mitochondrion | 1.3.3.4 | PPOX | -
Platelet_FCLTm: "Ferrochelatase, Mitochondrial" | Fe2+ + Protoporphyrin IX => 2 Hydrogen Ion + Heme | mitochondrion | 4.99.1.1 | FECH or FECH | -
Platelet_UPPDC1: Uroporphyrinogen Decarboxylase (Uroporphyrinogen Iii) | 4 Hydrogen Ion + Uroporphyrinogen III => 4 CO2 + Coproporphyrinogen III | cytosol | 4.1.1.37 | UROD | -
Platelet_HMR_4764: Bilirubin:NAD+ Oxidoreductase | Hydrogen Ion + NADH + Biliverdin => NAD + Bilirubin | cytosol | 1.3.1.24 | BLVRB or BLVRA | -
Platelet_HMBS: Hydroxymethylbilane Synthase | H2O + 4 Porphobilinogen => 4 Ammonia + Hydroxymethylbilane | cytosol | 2.5.1.61, 4.3.1.8 | HMBS | -
Platelet_UPP3S: Uroporphyrinogen-Iii Synthase | Hydroxymethylbilane => H2O + Uroporphyrinogen III | cytosol | 4.2.1.75 | UROS | -
RBC_FE3R2e: Fe3+ Reduction (Ascorbate) | Ascorbic acid + 2 Fe3+ => Hydrogen Ion + Dehydroascorbic acid + 2 Fe2+ | extracellular space | - | CYBRD1 | -
RBC_PPBNGS: Porphobilinogen Synthase | 2 5-Aminolevulinic acid => 2 H2O + Hydrogen Ion + Porphobilinogen | cytosol | 4.2.1.24 | ALAD or ALAD | -
RBC_CPPPGO: Coproporphyrinogen Oxidase (O2 Required) | Oxygen + 2 Hydrogen Ion + Coproporphyrinogen III => 2 H2O + 2 CO2 + Protoporphyrinogen IX | cytosol | 1.3.3.3 | CPOX | -
RBC_PPPGOc: Protoporphyrinogen Oxidase (Aerobic) | 1.5 Oxygen + Protoporphyrinogen IX => 3 H2O + Protoporphyrin IX | cytosol | - | - | -
RBC_FCLTc: "Ferrochelatase, Cytosol" | Fe2+ + Protoporphyrin IX => 2 Hydrogen Ion + Heme | cytosol | - | - | -
RBC_UPPDC1: Uroporphyrinogen Decarboxylase (Uroporphyrinogen Iii) | 4 Hydrogen Ion + Uroporphyrinogen III => 4 CO2 + Coproporphyrinogen III | cytosol | 4.1.1.37 | UROD | -
RBC_RE3052C: RE3052C | Coproporphyrinogen III => 6 Hydrogen Ion + Coproporphyrin III | cytosol | - | - | -
RBC_HMBS: Hydroxymethylbilane Synthase | H2O + 4 Porphobilinogen => 4 Ammonia + Hydroxymethylbilane | cytosol | 2.5.1.61, 4.3.1.8 | HMBS | -
RBC_UPP3S: Uroporphyrinogen-Iii Synthase | Hydroxymethylbilane => H2O + Uroporphyrinogen III | cytosol | 4.2.1.75 | UROS | -
Gall_FE3R2e[bdG]: Fe3+ Reduction (Ascorbate) (Gall) | Ascorbic acid + 2 Fe3+ => Hydrogen Ion + Dehydroascorbic acid + 2 Fe2+ | bdG | - | CYBRD1 | -
Brain_5AOPtm: 5-Aminolevulinate Mitochondrial Transport | 5-Aminolevulinic acid [cytosol] <=> 5-Aminolevulinic acid [mitochondrion] | several | - | - | -